# De Novo Triacylglycerol Biosynthesis TG(20:0/12:0/i-18:0) (SMP0109096, PW110139)

Organism: Bos taurus
Category: Metabolite Pathway / Metabolic
Propagated by homology from SMP0033628

## Description
A triglyceride (TG, triacylglycerol, TAG, or triacylglyceride) is an ester derived from glycerol and three fatty acids. Triglycerides are the main constituents of body fat in humans and other animals, as well as vegetable fat. They are also present in the blood to enable the bidirectional transference of adipose fat and blood glucose from the liver, and are a major component of human skin oils (Wikipedia). De novo biosynthesis of triglycerides is also known as the phosphatidic acid pathway, and it is mainly associated with the liver and adipose tissue. All membrane-localized enzymes are coloured dark green in the image. First, dihydroxyacetone phosphate (or glycerone phosphate) from glycolysis is used by the cytosolic enzyme glycerol-3-phosphate dehydrogenase [NAD(+)] to synthesize sn-glycerol 3-phosphate. Second, the mitochondrial outer membrane enzyme glycerol-3-phosphate acyltransferase esterifies an acyl-group to the sn-1 position of sn-glycerol 3-phosphate to form 1-acyl-sn-glycerol 3-phosphate (lysophosphatidic acid or LPA). The next three steps are localized to the endoplasmic reticulum membrane. The enzyme 1-acyl-sn-glycerol-3-phosphate acyltransferase converts LPA into phosphatidic acid (1,2-diacyl-sn-glycerol 3-phosphate) by esterifying an acyl-group to the sn-2 position of the glycerol backbone. Next, magnesium-dependent phosphatidate phosphatase catalyzes the conversion of phosphatidic acid into diacylglycerol. Last, the enzyme diacylglycerol O-acyltransferase synthesizes triacylglycerol from diacylglycerol and a fatty acyl-CoA.

## Proteins
Glycerol-3-phosphate dehydrogenase [NAD(+)], cytoplasmic (GPD1, Q5EA88); Dihydroxyacetone phosphate acyltransferase (GNPAT, A4IF87); Lipin 1 (LPIN1, E1BPE8); Diacylglycerol O-acyltransferase 1 (DGAT1, Q8MK44); 1-acyl-sn-glycerol-3-phosphate acyltransferase alpha (AGPAT1, Q95JH2)

## Metabolites
Coenzyme A; DG(20:0/12:0/0:0); Dihydroxyacetone phosphate; Eicosanoyl-CoA; Glycerol 3-phosphate; Hydrogen Ion; Isooctadecanoyl-CoA; LPA(20:0/0:0); Lauroyl-CoA; NAD; NADH; PA(20:0/12:0); Phosphate; TG(20:0/12:0/i-18:0); Water

## Reactions
1. NADH + Dihydroxyacetone phosphate + Hydrogen Ion => NAD + Glycerol 3-phosphate; enzyme: Glycerol-3-phosphate dehydrogenase [NAD(+)], cytoplasmic (GPD1)
2. Eicosanoyl-CoA + Glycerol 3-phosphate => Coenzyme A + LPA(20:0/0:0); enzyme: Dihydroxyacetone phosphate acyltransferase (GNPAT)
3. Transport: LPA(20:0/0:0) [Mitochondrial Outer Membrane] => LPA(20:0/0:0) [Endoplasmic Reticulum Membrane]
4. LPA(20:0/0:0) + Lauroyl-CoA => Coenzyme A + PA(20:0/12:0); enzyme: 1-acyl-sn-glycerol-3-phosphate acyltransferase alpha (AGPAT1)
5. Water + PA(20:0/12:0) => DG(20:0/12:0/0:0) + Phosphate; enzyme: Lipin 1 (LPIN1)
6. DG(20:0/12:0/0:0) + Isooctadecanoyl-CoA => TG(20:0/12:0/i-18:0) + Coenzyme A; enzyme: Diacylglycerol O-acyltransferase 1 (DGAT1)

## Linked pathways
Glycolysis via Dihydroxyacetone phosphate

## References
PMID 8944226, PMID 16305752, PMID 11860120, PMID 19393038, PMID 11827942, PMID 12077321